De Novo Triacylglycerol Biosynthesis TG(20:0/16:0/22:1(13Z)) (SMP0018918, PW019793)

Organism: Homo sapiens
Category: Metabolite Pathway / Metabolic

Description
A triglyceride (TG, triacylglycerol, TAG, or triacylglyceride) is an ester derived from glycerol and three fatty acids. Triglycerides are the main constituents of body fat in humans and other animals, as well as vegetable fat. They are also present in the blood to enable the bidirectional transference of adipose fat and blood glucose from the liver, and are a major component of human skin oils. (Wikipedia) De novo biosynthesis of triglycerides is also known as the phosphatidic acid pathway, and it is mainly associated with the liver and adipose tissue. All membrane-localized enzymes are coloured dark green in the image. First, dihydroxyacetone phosphate (or glycerone phosphate) from glycolysis is used by the cytosolic enzyme glycerol-3-phosphate dehydrogenase [NAD(+)] to synthesize sn-glycerol 3-phosphate. Second, the mitochondrial outer membrane enzyme glycerol-3-phosphate acyltransferase esterifies an acyl-group to the sn-1 position of sn-glycerol 3-phosphate to form 1-acyl-sn-glycerol 3-phosphate (lysophosphatidic acid or LPA). The next three steps are localized to the endoplasmic reticulum membrane. The enzyme 1-acyl-sn-glycerol-3-phosphate acyltransferase converts LPA into phosphatidic acid (1,2-diacyl-sn-glycerol 3-phosphate) by esterifying an acyl-group to the sn-2 position of the glycerol backbone. Next, magnesium-dependent phosphatidate phosphatase catalyzes the conversion of phosphatidic acid into diacylglycerol. Last, the enzyme diacylglycerol O-acyltransferase synthesizes triacylglycerol from diacylglycerol and a fatty acyl-CoA.

Proteins
Glycerol-3-phosphate acyltransferase 1, mitochondrial (GPAM, Q9HCL2); Glycerol-3-phosphate dehydrogenase [NAD(+)], cytoplasmic (GPD1, P21695); 1-acyl-sn-glycerol-3-phosphate acyltransferase alpha (AGPAT1, Q99943); Diacylglycerol O-acyltransferase 1 (DGAT1, O75907); Phosphatidate phosphatase LPIN1 (LPIN1, Q14693)

Metabolites
Coenzyme A; DG(20:0/16:0/0:0); Dihydroxyacetone phosphate; Eicosanoyl-CoA; Erucoyl-CoA; Glycerol 3-phosphate; Hydrogen Ion; LPA(20:0/0:0); NAD; NADH; PA(20:0/16:0); Palmityl-CoA; Phosphate; TG(20:0/16:0/22:1(13Z)); Water

Reactions and transport
1. NADH + Dihydroxyacetone phosphate + Hydrogen Ion => NAD + Glycerol 3-phosphate; catalyst: Glycerol-3-phosphate dehydrogenase [NAD(+)], cytoplasmic (GPD1)
2. Eicosanoyl-CoA + Glycerol 3-phosphate => Coenzyme A + LPA(20:0/0:0); catalyst: Glycerol-3-phosphate acyltransferase 1, mitochondrial (GPAM)
3. LPA(20:0/0:0) + Palmityl-CoA => Coenzyme A + PA(20:0/16:0); catalyst: 1-acyl-sn-glycerol-3-phosphate acyltransferase alpha (AGPAT1)
4. Water + PA(20:0/16:0) => DG(20:0/16:0/0:0) + Phosphate; catalyst: Phosphatidate phosphatase LPIN1 (LPIN1)
5. DG(20:0/16:0/0:0) + Erucoyl-CoA => Coenzyme A + TG(20:0/16:0/22:1(13Z)); catalyst: Diacylglycerol O-acyltransferase 1 (DGAT1)

Linked pathways
Glycolysis via Dihydroxyacetone phosphate

References
PMID 18238778, PMID 21873652, PMID 16214399, PMID 8944226, PMID 24549054, PMID 7772607, PMID 14702039, PMID 17974005